Path2Models BMID000000141812: Streptomycin biosynthesis
Organism: Arthromitus sp. (strain SFB-mouse-Japan)
3 reactions and 4 genes.
The model assigns no subsystems; reactions are grouped by the KEGG pathway of their KEGG reaction, so a group may be only a fragment of its pathway. Arrows are two-way because the pipeline did not curate directions.

- H(+) + beta-D-glucose 6-phosphate(2-) + ADP <-> ATP + D-glucopyranose in the intracellular. ATP:D-glucose 6-phosphotransferase (EC 2.7.1.1, 2.7.1.2), encoded by SFBM_0287 or SFBM_0785.
- H2O + dTDP-4-dehydro-6-deoxy-alpha-D-glucose <-> dTDP-alpha-D-glucose in the intracellular. dTDPglucose 4,6-hydro-lyase (EC 4.2.1.46), encoded by SFBM_1246.
- beta-D-glucose 6-phosphate(2-) <-> alpha-D-glucose 1-phosphate(2-) in the intracellular. alpha-D-Glucose 1-phosphate 1,6-phosphomutase (EC 5.4.2.2, 5.4.2.5), encoded by SFBM_0925.